One subsystem of SRR9275276.asm1 (Gibbons-Lab/2021_microbiome_course_data), a genome-scale metabolic model of an organism or community that the file does not name: 7 reactions and 8 genes.
The model file names no subsystems; reactions are grouped by the subsystem or pathway that their identifiers have in BiGG, VMH, KEGG or MetaCyc, so a group may be only a fragment of its pathway.

1. Aminoacetone:oxygen oxidoreductase(deaminating)(flavin-containing), EC 1.4.3.21, 1.4.3.4, 1.4.3.6
   Aminoacetone + H2O + O2 → Hydrogen peroxide + Methylglyoxal + Ammonium  (cytosol)
   Rhea 28186, 28187; KEGG R02529; MetaNetX MNXR95149

2. Aldose reductase (methylglyoxal), EC 1.1.1.-
   H+ + Methylglyoxal + NADPH → Acetol cytosol + NADP+  (cytosol)
   Genes: k141_20_28 or k141_37_106 or k141_57_28
   Rhea 27986, 27987; KEGG R02528; MetaNetX MNXR95788

3. D-Lactaldehyde:NAD+ 1-oxidoreductase, EC 1.1.1.78, 1.1.1.79
   H+ + Methylglyoxal + NADH → D-Lactaldehyde + NAD+  (cytosol)
   Genes: k141_20_28
   Rhea 24528, 24529; KEGG R02527; MetaNetX MNXR101008

4. Lacaldehyde reductase (R-propane-1,2-diol forming), EC 1.1.1.77
   H+ + D-Lactaldehyde + NADH ⇌ (R)-Propane-1,2-diol + NAD+  (cytosol)
   Genes: k141_20_49
   Rhea 23872, 23873; KEGG R03080; MetaNetX MNXR95713

5. Lactoylglutathione lyase, EC 4.4.1.5
   Reduced glutathione + Methylglyoxal → (R)-S-Lactoylglutathione  (cytosol)
   Genes: k141_28_45
   Rhea 19069, 19070; KEGG R02530; MetaNetX MNXR100355

6. Hydroxyacylglutathione hydrolase, EC 3.1.2.6
   H2O + (R)-S-Lactoylglutathione → Reduced glutathione + H+ + D-Lactate  (cytosol)
   Genes: k141_30_41
   Rhea 25245, 25246; KEGG R01736; MetaNetX MNXR100353

7. Methylglyoxal synthase, EC 4.2.3.3
   Dihydroxyacetone phosphate → Methylglyoxal + Phosphate  (cytosol)
   Genes: k141_60_49 or k141_62_20 (can also be spontaneous)
   Rhea 17937, 17938; KEGG R01016; MetaNetX MNXR101551

Subsystem: Methylglyoxal Metabolism